L_sakei_subsp_sakei (behzadk/ParaGEM): Anaplerotic Reactions
Organism: an organism or community that the file does not name
3 reactions and 4 genes.
The model file names no subsystems; reactions are grouped by the subsystem or pathway that their identifiers have in BiGG, VMH, KEGG or MetaCyc, so a group may be only a fragment of its pathway.

reaction | equation | compartment | EC | gene rule | PMID
Malic enzyme (NAD) | L-Malate + NAD+ => CO2 + NADH + Pyruvate | cytosol | 1.1.1.39 | KRK69180_1 or KRK72047_1 | -
Malic enzyme (NADP) | L-Malate + NADP+ => CO2 + NADPH + Pyruvate | cytosol | 1.1.1.40 | KRK72047_1 | -
Inorganic diphosphatase | H2O + Diphosphate => H+ + 2 Phosphate | cytosol | 3.6.1.1 | KRK70273_1 or KRK72311_1 | -